Selenocompound metabolism in Yarrowia lipolytica
Subsystem of v4.1.2 (Halion1/dFBA-Y.lipo), a genome-scale metabolic model of Yarrowia lipolytica. It holds 11 reactions and 11 genes.

1. methionyl-tRNA synthetase (y000730), EC 6.1.1.10
   ATP + L-methionine + tRNA(Met), mitchondrial -> AMP + diphosphate + Met-tRNA(Met)  (mitochondrion)
   Genes: YALI0D03619g
   Evidence: PMID 2645139
   Note: Reaction included due to orthology and bidirectional BLAST with S. cerevisiae gene, added by getModelFromHomology

2. sulfate adenylyltransferase (y001025), EC 2.7.7.4
   ATP + H+ + sulphate -> 5'-adenylyl sulfate + diphosphate  (cytoplasm)
   Genes: YALI0B08184g
   Evidence: PMID 197388
   Note: Reaction included due to orthology and bidirectional BLAST with S. cerevisiae gene, added by getModelFromHomology

3. thioredoxin reductase (NADPH) (y001038), EC 1.8.1.9
   H+ + NADPH + TRX1 disulphide -> NADP(+) + TRX1  (cytoplasm)
   Genes: YALI0D27126g and YALI0E19448g
   Note: Reaction included due to orthology and bidirectional BLAST with S. cerevisiae gene, added by getModelFromHomology, manual curated grRules

4. thioredoxin reductase (NADPH) (y001039), EC 1.8.1.7, 1.8.1.9
   H+ + NADPH + TRX1 disulphide -> NADP(+) + TRX1  (mitochondrion)
   Genes: (YALI0F01496g and YALI0D27126g) or (YALI0F01496g and YALI0E18029g)
   Evidence: PMID 15701801
   Note: Reaction included due to orthology and bidirectional BLAST with S. cerevisiae gene, added by getModelFromHomology, manual curated grRules

5. 5-methyltetrahydropteroyltriglutamate-homocysteine S-methyltransferase (y000085), EC 2.1.1.14
   5-methyltetrahydropteroyltri-L-glutamic acid + L-homocysteine -> L-methionine + tetrahydropteroyltri-L-glutamic acid  (cytoplasm)
   Genes: YALI0E12683g
   Evidence: PMID 3542720
   Note: Reaction included due to orthology and bidirectional BLAST with S. cerevisiae gene, added by getModelFromHomology

6. methionyl-tRNA synthetase (y000729), EC 6.1.1.10
   ATP + L-methionine + tRNA(Met) -> AMP + diphosphate + Met-tRNA(Met)  (cytoplasm)
   Genes: YALI0F29843g
   Evidence: PMID 6304034
   Note: Reaction included due to orthology and bidirectional BLAST with S. cerevisiae gene, added by getModelFromHomology

7. cystathionine b-lyase (y000308), EC 4.4.1.8
   H2O + L-cystathionine -> ammonium + L-homocysteine + pyruvate  (cytoplasm)
   Genes: YALI0D00605g
   Evidence: PMID 10922376
   Note: Reaction included due to orthology and bidirectional BLAST with S. cerevisiae gene, added by getModelFromHomology

8. methionine synthase (y000727), EC 2.1.1.14
   5-methyltetrahydrofolate + L-homocysteine -> H+ + L-methionine + THF  (cytoplasm)
   Genes: YALI0E12683g
   Evidence: PMID 16083849
   Note: Reaction included due to orthology and bidirectional BLAST with S. cerevisiae gene, added by getModelFromHomology

9. cystathionine g-lyase (y000310), EC 4.4.1.1
   H2O + L-cystathionine -> 2-oxobutanoate + ammonium + L-cysteine  (cytoplasm)
   Genes: YALI0D00605g or YALI0F05874g
   Evidence: PMID 1577698

10. cystathionine gamma-synthase (y000311), EC 2.5.1.48
   L-cysteine + O-acetyl-L-homoserine -> acetate + H+ + L-cystathionine  (cytoplasm)
   Genes: YALI0D17402g
   Evidence: PMID 10821189
   Note: Reaction included due to orthology and bidirectional BLAST with S. cerevisiae gene, added by getModelFromHomology

11. O-succinylhomoserine lyase (L-cysteine) (y000815), EC 4.4.1.1
   L-cysteine + O-succinyl-L-homoserine <-> H+ + L-cystathionine + succinate  (cytoplasm)
   Genes: YALI0D00605g or YALI0F05874g
   Evidence: PMID 8511969